A KEGG organism pathway
Organism: Nocardioides aquaticus (Prokaryotes > Bacteria > Actinomycetota > Nocardioides) (part 1 of 8)
Genes are placed on KEGG's reference pathway by orthology. The organism may not use every step.

## Reaction sequence 1
1) Acetyl-CoA + Oxaloacetate <=> Citrate. Citrate + CoA <=> Acetyl-CoA + H2O + Oxaloacetate (R00351, EC 2.3.3.1). Catalysed by citrate synthase: aarA (ENKNEFLB_01100), citA (ENKNEFLB_04041).
2) Citrate <=> Isocitrate. Citrate <=> cis-Aconitate + H2O (R01325, EC 4.2.1.3). Catalysed by aconitate hydratase: acnA (ENKNEFLB_02580). Then: Isocitrate <=> cis-Aconitate + H2O (R01900, EC 4.2.1.3). Catalysed by aconitate hydratase: acnA. Alternatively: Citrate <=> Isocitrate (R01324, EC 4.2.1.3). Catalysed by aconitate hydratase: acnA.
3) Isocitrate <=> 2-Oxoglutarate. Isocitrate + NADP+ <=> Oxalosuccinate + NADPH + H+ (R01899, EC 1.1.1.42). Catalysed by isocitrate dehydrogenase: icd (ENKNEFLB_01184). Then: Oxalosuccinate <=> 2-Oxoglutarate + CO2 (R00268, EC 1.1.1.42). Catalysed by isocitrate dehydrogenase: icd. Alternatively: Isocitrate + NADP+ <=> 2-Oxoglutarate + CO2 + NADPH + H+ (R00267, EC 1.1.1.42). Catalysed by isocitrate dehydrogenase: icd.
4) 2-Oxoglutarate + Enzyme N6-(lipoyl)lysine => [Dihydrolipoyllysine-residue succinyltransferase] S-succinyldihydrolipoyllysine. 2-Oxoglutarate + Thiamin diphosphate <=> 3-Carboxy-1-hydroxypropyl-ThPP + CO2 (R00621, EC 1.2.4.2). Catalysed by multifunctional 2-oxoglutarate metabolism enzyme: kgd (ENKNEFLB_01828). Then: 3-Carboxy-1-hydroxypropyl-ThPP + Enzyme N6-(lipoyl)lysine <=> [Dihydrolipoyllysine-residue succinyltransferase] S-succinyldihydrolipoyllysine + Thiamin diphosphate (R03316, EC 1.2.4.2). Catalysed by multifunctional 2-oxoglutarate metabolism enzyme: kgd. Alternatively: 2-Oxoglutarate + Enzyme N6-(lipoyl)lysine <=> [Dihydrolipoyllysine-residue succinyltransferase] S-succinyldihydrolipoyllysine + CO2 (R01700, EC 1.2.4.2). Catalysed by multifunctional 2-oxoglutarate metabolism enzyme: kgd.
5) [Dihydrolipoyllysine-residue succinyltransferase] S-succinyldihydrolipoyllysine => Succinyl-CoA + Enzyme N6-(dihydrolipoyl)lysine. Succinyl-CoA + Enzyme N6-(dihydrolipoyl)lysine <=> CoA + [Dihydrolipoyllysine-residue succinyltransferase] S-succinyldihydrolipoyllysine (R02570, EC 2.3.1.61). Catalysed by multifunctional 2-oxoglutarate metabolism enzyme: kgd.
6) Enzyme N6-(dihydrolipoyl)lysine <=> Enzyme N6-(lipoyl)lysine. Enzyme N6-(dihydrolipoyl)lysine + NAD+ <=> Enzyme N6-(lipoyl)lysine + NADH + H+ (R07618, EC 1.8.1.4). Catalysed by dihydrolipoyl dehydrogenase: lpdC (ENKNEFLB_01225), pdhD (ENKNEFLB_02973).
Alternative to steps 4-5: 2-Oxoglutarate <=> Succinyl-CoA. 2 Reduced ferredoxin + Succinyl-CoA + CO2 + 2 H+ <=> 2 Oxidized ferredoxin + 2-Oxoglutarate + CoA (R01197, EC 1.2.7.11, 1.2.7.3). Catalysed by 2-oxoglutarate/2-oxoacid ferredoxin oxidoreductase subunit alpha: korA (ENKNEFLB_04109); 2-oxoglutarate/2-oxoacid ferredoxin oxidoreductase subunit beta: korB (ENKNEFLB_04110).
7) Succinyl-CoA <=> Succinate. ATP + Succinate + CoA <=> ADP + Orthophosphate + Succinyl-CoA (R00405, EC 6.2.1.5). Catalysed by succinyl-CoA synthetase alpha subunit: sucD (ENKNEFLB_01174); succinyl-CoA synthetase beta subunit: sucC (ENKNEFLB_01173).
8) Succinate <=> Fumarate. Quinone + Succinate <=> Hydroquinone + Fumarate (R02164, EC 1.3.5.1). Catalysed by succinate dehydrogenase flavoprotein subunit: frdA (ENKNEFLB_01194); succinate dehydrogenase iron-sulfur subunit: frdB (ENKNEFLB_01193); succinate dehydrogenase cytochrome b subunit: ENKNEFLB_01195.
9) Fumarate <=> (S)-Malate. (S)-Malate <=> Fumarate + H2O (R01082, EC 4.2.1.2). Catalysed by fumarate hydratase, class II: fumC (ENKNEFLB_03730).
10) (S)-Malate <=> Oxaloacetate. (S)-Malate + NAD+ <=> Oxaloacetate + NADH + H+ (R00342, EC 1.1.1.37). Catalysed by malate dehydrogenase: mdh_1 (ENKNEFLB_01183).

## Reaction sequence 2 (genes listed for only part of it)
1) GTP <=> Formamidopyrimidine nucleoside triphosphate. GTP + H2O <=> Formamidopyrimidine nucleoside triphosphate (R00428, EC 3.5.4.16). Catalysed by GTP cyclohydrolase IA: folE (ENKNEFLB_00574).
2) Formamidopyrimidine nucleoside triphosphate <=> 2,5-Diaminopyrimidine nucleoside triphosphate. Formamidopyrimidine nucleoside triphosphate + H2O <=> 2,5-Diaminopyrimidine nucleoside triphosphate + Formate (R05046, EC 3.5.4.16). Catalysed by GTP cyclohydrolase IA: folE.
3) 2,5-Diaminopyrimidine nucleoside triphosphate <=> 2,5-Diamino-6-(5'-triphosphoryl-3',4'-trihydroxy-2'-oxopentyl)-amino-4-oxopyrimidine (R05048, EC 3.5.4.16). Catalysed by GTP cyclohydrolase IA: folE.
4) 2,5-Diamino-6-(5'-triphosphoryl-3',4'-trihydroxy-2'-oxopentyl)-amino-4-oxopyrimidine <=> 7,8-Dihydroneopterin 3'-triphosphate. 7,8-Dihydroneopterin 3'-triphosphate + H2O <=> 2,5-Diamino-6-(5'-triphosphoryl-3',4'-trihydroxy-2'-oxopentyl)-amino-4-oxopyrimidine (R04639, EC 3.5.4.16). Catalysed by GTP cyclohydrolase IA: folE.
5) 7,8-Dihydroneopterin 3'-triphosphate <=> Dihydroneopterin phosphate. Reaction R04638. No gene is listed for this step.
6) Dihydroneopterin phosphate <=> 7,8-Dihydroneopterin. Reaction R04621. No gene is listed for this step.
Alternative to steps 5-6: 7,8-Dihydroneopterin 3'-triphosphate <=> 7,8-Dihydroneopterin. 7,8-Dihydroneopterin 3'-triphosphate + 3 H2O <=> 7,8-Dihydroneopterin + 3 Orthophosphate (R04620, EC 3.1.3.1). Catalysed by alkaline phosphatase D: phoD_1 (ENKNEFLB_01934), phoD_2 (ENKNEFLB_01962), pld (ENKNEFLB_03932).
7) 7,8-Dihydroneopterin <=> 6-(Hydroxymethyl)-7,8-dihydropterin. 7,8-Dihydroneopterin <=> Glycolaldehyde + 6-(Hydroxymethyl)-7,8-dihydropterin (R03504, EC 4.1.2.25). Catalysed by 7,8-dihydroneopterin aldolase/epimerase/oxygenase: folB (ENKNEFLB_00576).
8) 6-(Hydroxymethyl)-7,8-dihydropterin <=> 6-Hydroxymethyl-7,8-dihydropterin diphosphate. ATP + 6-(Hydroxymethyl)-7,8-dihydropterin <=> AMP + 6-Hydroxymethyl-7,8-dihydropterin diphosphate (R03503, EC 2.7.6.3). Catalysed by 2-amino-4-hydroxy-6-hydroxymethyldihydropteridine diphosphokinase: folK (ENKNEFLB_00577).
9) From the product of step 7: 6-(Hydroxymethyl)-7,8-dihydropterin <=> Dihydropteroate. 6-(Hydroxymethyl)-7,8-dihydropterin + 4-Aminobenzoate <=> Dihydropteroate + H2O (R03066, EC 2.5.1.15). Catalysed by dihydropteroate synthase: folP1 (ENKNEFLB_00575), folP2 (ENKNEFLB_00820).
10) From the product of step 8: 6-Hydroxymethyl-7,8-dihydropterin diphosphate <=> Dihydropteroate. 6-Hydroxymethyl-7,8-dihydropterin diphosphate + 4-Aminobenzoate <=> Diphosphate + Dihydropteroate (R03067, EC 2.5.1.15). Catalysed by dihydropteroate synthase: folP1, folP2.
11) Dihydropteroate <=> Dihydrofolate. ATP + Dihydropteroate + L-Glutamate <=> ADP + Orthophosphate + Dihydrofolate (R02237, EC 6.3.2.12, 6.3.2.17). Catalysed by dihydrofolate synthase / folylpolyglutamate synthase: folC (ENKNEFLB_03372).
12) Dihydrofolate <=> Tetrahydrofolate. Tetrahydrofolate + NAD+ <=> Dihydrofolate + NADH + H+ (R00936, EC 1.5.1.3). Catalysed by dihydrofolate reductase: dhfrIII (ENKNEFLB_02966). Alternatively: Tetrahydrofolate + NADP+ <=> Dihydrofolate + NADPH + H+ (R00939, EC 1.5.1.3). Catalysed by dihydrofolate reductase: dhfrIII.

## Reaction sequence 3
1) beta-D-Glucose 6-phosphate <=> D-Glucono-1,5-lactone 6-phosphate. beta-D-Glucose 6-phosphate + NADP+ <=> D-Glucono-1,5-lactone 6-phosphate + NADPH + H+ (R02736, EC 1.1.1.363, 1.1.1.49). Catalysed by glucose-6-phosphate 1-dehydrogenase: zwf_1 (ENKNEFLB_00548), zwf_2 (ENKNEFLB_00898), zwf2 (ENKNEFLB_01175). Alternatively: beta-D-Glucose 6-phosphate + NAD+ <=> D-Glucono-1,5-lactone 6-phosphate + NADH + H+ (R10907, EC 1.1.1.363). Catalysed by glucose-6-phosphate 1-dehydrogenase: zwf_1, zwf_2, zwf2.
2) D-Glucono-1,5-lactone 6-phosphate <=> 6-Phospho-D-gluconate. D-Glucono-1,5-lactone 6-phosphate + H2O <=> 6-Phospho-D-gluconate (R02035, EC 3.1.1.31). Catalysed by 6-phosphogluconolactonase: pgl (ENKNEFLB_02502).
3) 6-Phospho-D-gluconate <=> D-Ribulose 5-phosphate. 6-Phospho-D-gluconate + NADP+ <=> D-Ribulose 5-phosphate + CO2 + NADPH + H+ (R01528, EC 1.1.1.44). Catalysed by 6-phosphogluconate dehydrogenase: ENKNEFLB_00003, gndA (ENKNEFLB_00981). Alternatively: 6-Phospho-D-gluconate + NAD+ <=> D-Ribulose 5-phosphate + CO2 + NADH + H+ (R10221, EC 1.1.1.343). Catalysed by 6-phosphogluconate dehydrogenase: ENKNEFLB_00003, gndA.
4) D-Ribulose 5-phosphate <=> D-Xylulose 5-phosphate (R01529, EC 5.1.3.1). Catalysed by ribulose-phosphate 3-epimerase: rpe (ENKNEFLB_02728).
5) From the product of step 3: D-Ribulose 5-phosphate <=> D-Ribose 5-phosphate. D-Ribose 5-phosphate <=> D-Ribulose 5-phosphate (R01056, EC 5.3.1.6). Catalysed by ribose 5-phosphate isomerase B: rpiB (ENKNEFLB_03386).
6) D-Ribose 5-phosphate + D-Xylulose 5-phosphate <=> Sedoheptulose 7-phosphate + D-Glyceraldehyde 3-phosphate. Sedoheptulose 7-phosphate + D-Glyceraldehyde 3-phosphate <=> D-Ribose 5-phosphate + D-Xylulose 5-phosphate (R01641, EC 2.2.1.1). Catalysed by transketolase: tkt (ENKNEFLB_02499).
7) Sedoheptulose 7-phosphate + D-Glyceraldehyde 3-phosphate <=> D-Erythrose 4-phosphate + D-Fructose 6-phosphate (R08575, EC 2.2.1.2). Catalysed by transaldolase: tal (ENKNEFLB_02500).
8) D-Erythrose 4-phosphate + D-Xylulose 5-phosphate <=> D-Fructose 6-phosphate + D-Glyceraldehyde 3-phosphate. D-Fructose 6-phosphate + D-Glyceraldehyde 3-phosphate <=> D-Erythrose 4-phosphate + D-Xylulose 5-phosphate (R01067, EC 2.2.1.1). Catalysed by transketolase: tkt.
9) D-Fructose 6-phosphate <=> alpha-D-Glucose 6-phosphate. alpha-D-Glucose 6-phosphate <=> D-Fructose 6-phosphate (R13199, EC 5.3.1.9). Catalysed by glucose-6-phosphate isomerase: pgi (ENKNEFLB_02501).
10) alpha-D-Glucose 6-phosphate <=> beta-D-Glucose 6-phosphate (R02739, EC 5.3.1.9). Catalysed by glucose-6-phosphate isomerase: pgi.

## Reaction sequence 4
1) Pyruvate <=> (S)-2-Acetolactate. (S)-2-Acetolactate + CO2 <=> 2 Pyruvate (R00226, EC 2.2.1.6). Catalysed by acetolactate synthase I/II/III large subunit: ilvB1 (ENKNEFLB_01287); acetolactate synthase I/III small subunit: ilvH (ENKNEFLB_01288).
2) (S)-2-Acetolactate <=> 3-Hydroxy-3-methyl-2-oxobutanoic acid (R05071, EC 1.1.1.86). Catalysed by ketol-acid reductoisomerase: ilvC (ENKNEFLB_01289).
3) 3-Hydroxy-3-methyl-2-oxobutanoic acid => (R)-2,3-Dihydroxy-3-methylbutanoate. (R)-2,3-Dihydroxy-3-methylbutanoate + NADP+ <=> 3-Hydroxy-3-methyl-2-oxobutanoic acid + NADPH + H+ (R04440, EC 1.1.1.86). Catalysed by ketol-acid reductoisomerase: ilvC.
Alternative to steps 2-3: (S)-2-Acetolactate => (R)-2,3-Dihydroxy-3-methylbutanoate. (R)-2,3-Dihydroxy-3-methylbutanoate + NADP+ <=> (S)-2-Acetolactate + NADPH + H+ (R04439, EC 1.1.1.86). Catalysed by ketol-acid reductoisomerase: ilvC.
4) (R)-2,3-Dihydroxy-3-methylbutanoate <=> 3-Methyl-2-oxobutanoic acid. (R)-2,3-Dihydroxy-3-methylbutanoate <=> 3-Methyl-2-oxobutanoic acid + H2O (R04441, EC 4.2.1.9). Catalysed by dihydroxy-acid dehydratase: ilvD_1 (ENKNEFLB_01280).
5) 3-Methyl-2-oxobutanoic acid <=> L-Valine. L-Valine + 2-Oxoglutarate <=> 3-Methyl-2-oxobutanoic acid + L-Glutamate (R01214, EC 2.6.1.42). Catalysed by branched-chain amino acid aminotransferase: ilvE_1 (ENKNEFLB_01128), ilvE_2 (ENKNEFLB_01302), dat (ENKNEFLB_02843).
6) New starting compound: 2-Oxobutanoate <=> (S)-2-Aceto-2-hydroxybutanoate. Pyruvate + 2-Oxobutanoate <=> (S)-2-Aceto-2-hydroxybutanoate + CO2 (R08648, EC 2.2.1.6). Catalysed by acetolactate synthase I/II/III large subunit: ilvB1; acetolactate synthase I/III small subunit: ilvH.
7) (S)-2-Aceto-2-hydroxybutanoate <=> (R)-3-Hydroxy-3-methyl-2-oxopentanoate (R05069, EC 1.1.1.86). Catalysed by ketol-acid reductoisomerase: ilvC.
8) (R)-3-Hydroxy-3-methyl-2-oxopentanoate => (R)-2,3-Dihydroxy-3-methylpentanoate. (R)-2,3-Dihydroxy-3-methylpentanoate + NADP+ <=> (R)-3-Hydroxy-3-methyl-2-oxopentanoate + NADPH + H+ (R05068, EC 1.1.1.86). Catalysed by ketol-acid reductoisomerase: ilvC.
9) (R)-2,3-Dihydroxy-3-methylpentanoate <=> (S)-3-Methyl-2-oxopentanoic acid. (R)-2,3-Dihydroxy-3-methylpentanoate <=> (S)-3-Methyl-2-oxopentanoic acid + H2O (R05070, EC 4.2.1.9). Catalysed by dihydroxy-acid dehydratase: ilvD_1.
10) (S)-3-Methyl-2-oxopentanoic acid <=> L-Isoleucine. L-Isoleucine + 2-Oxoglutarate <=> (S)-3-Methyl-2-oxopentanoic acid + L-Glutamate (R02199, EC 2.6.1.42). Catalysed by branched-chain amino acid aminotransferase: ilvE_1, ilvE_2, dat.

## Reaction sequence 5
1) 5-Phospho-alpha-D-ribose 1-diphosphate + L-Glutamine <=> 5-Phosphoribosylamine. 5-Phosphoribosylamine + Diphosphate + L-Glutamate <=> L-Glutamine + 5-Phospho-alpha-D-ribose 1-diphosphate + H2O (R01072, EC 2.4.2.14). Catalysed by amidophosphoribosyltransferase: purF (ENKNEFLB_00646).
2) 5-Phosphoribosylamine <=> 5'-Phosphoribosylglycinamide. ATP + 5-Phosphoribosylamine + Glycine <=> ADP + Orthophosphate + 5'-Phosphoribosylglycinamide (R04144, EC 6.3.4.13). Catalysed by phosphoribosylamine---glycine ligase: purD (ENKNEFLB_00617).
3) 5'-Phosphoribosylglycinamide <=> 5'-Phosphoribosyl-N-formylglycinamide. 10-Formyltetrahydrofolate + 5'-Phosphoribosylglycinamide <=> Tetrahydrofolate + 5'-Phosphoribosyl-N-formylglycinamide (R04325, EC 2.1.2.2). Catalysed by phosphoribosylglycinamide formyltransferase 1: purN (ENKNEFLB_01178).
4) 5'-Phosphoribosyl-N-formylglycinamide <=> 2-(Formamido)-N1-(5'-phosphoribosyl)acetamidine. ATP + 5'-Phosphoribosyl-N-formylglycinamide + L-Glutamine + H2O <=> ADP + Orthophosphate + 2-(Formamido)-N1-(5'-phosphoribosyl)acetamidine + L-Glutamate (R04463, EC 6.3.5.3). Catalysed by phosphoribosylformylglycinamidine synthase subunit PurS: purS (ENKNEFLB_00630); phosphoribosylformylglycinamidine synthase subunit PurQ / glutaminase: purQ (ENKNEFLB_00631); phosphoribosylformylglycinamidine synthase subunit PurL: purL (ENKNEFLB_00633).
5) 2-(Formamido)-N1-(5'-phosphoribosyl)acetamidine <=> Aminoimidazole ribotide. ATP + 2-(Formamido)-N1-(5'-phosphoribosyl)acetamidine <=> ADP + Orthophosphate + Aminoimidazole ribotide (R04208, EC 6.3.3.1). Catalysed by phosphoribosylformylglycinamidine cyclo-ligase: purM (ENKNEFLB_00647).
6) Aminoimidazole ribotide <=> 5-Carboxyamino-1-(5-phospho-D-ribosyl)imidazole. ATP + Aminoimidazole ribotide + HCO3- <=> ADP + Orthophosphate + 5-Carboxyamino-1-(5-phospho-D-ribosyl)imidazole (R07404, EC 6.3.4.18). Catalysed by 5-(carboxyamino)imidazole ribonucleotide synthase: purK (ENKNEFLB_01244).
7) 5-Carboxyamino-1-(5-phospho-D-ribosyl)imidazole <=> 1-(5-Phospho-D-ribosyl)-5-amino-4-imidazolecarboxylate (R07405, EC 5.4.99.18). Catalysed by 5-(carboxyamino)imidazole ribonucleotide mutase: purE (ENKNEFLB_01245).
8) 1-(5-Phospho-D-ribosyl)-5-amino-4-imidazolecarboxylate <=> 1-(5'-Phosphoribosyl)-5-amino-4-(N-succinocarboxamide)-imidazole. ATP + 1-(5-Phospho-D-ribosyl)-5-amino-4-imidazolecarboxylate + L-Aspartate <=> ADP + Orthophosphate + 1-(5'-Phosphoribosyl)-5-amino-4-(N-succinocarboxamide)-imidazole (R04591, EC 6.3.2.6). Catalysed by phosphoribosylaminoimidazole-succinocarboxamide synthase: purC (ENKNEFLB_00627).
9) 1-(5'-Phosphoribosyl)-5-amino-4-(N-succinocarboxamide)-imidazole <=> 1-(5'-Phosphoribosyl)-5-amino-4-imidazolecarboxamide. 1-(5'-Phosphoribosyl)-5-amino-4-(N-succinocarboxamide)-imidazole <=> Fumarate + 1-(5'-Phosphoribosyl)-5-amino-4-imidazolecarboxamide (R04559, EC 4.3.2.2). Catalysed by adenylosuccinate lyase: purB (ENKNEFLB_00618).
10) 1-(5'-Phosphoribosyl)-5-amino-4-imidazolecarboxamide <=> 1-(5'-Phosphoribosyl)-5-formamido-4-imidazolecarboxamide. 10-Formyltetrahydrofolate + 1-(5'-Phosphoribosyl)-5-amino-4-imidazolecarboxamide <=> Tetrahydrofolate + 1-(5'-Phosphoribosyl)-5-formamido-4-imidazolecarboxamide (R04560, EC 2.1.2.3). Catalysed by phosphoribosylaminoimidazolecarboxamide formyltransferase / IMP cyclohydrolase: purH (ENKNEFLB_01179).
11) 1-(5'-Phosphoribosyl)-5-formamido-4-imidazolecarboxamide <=> IMP. IMP + H2O <=> 1-(5'-Phosphoribosyl)-5-formamido-4-imidazolecarboxamide (R01127, EC 3.5.4.10). Catalysed by phosphoribosylaminoimidazolecarboxamide formyltransferase / IMP cyclohydrolase: purH.

## Reaction sequence 6
1) alpha-D-Glucose <=> alpha-D-Glucose 6-phosphate. ATP + alpha-D-Glucose <=> ADP + alpha-D-Glucose 6-phosphate (R01786, EC 2.7.1.2). Catalysed by glucokinase: glkA_1 (ENKNEFLB_01527), glkA_2 (ENKNEFLB_01528). Alternatively: Polyphosphate + alpha-D-Glucose <=> Polyphosphate + alpha-D-Glucose 6-phosphate (R02189, EC 2.7.1.63). Catalysed by polyphosphate glucokinase: ppgK (ENKNEFLB_01970).
2) alpha-D-Glucose 6-phosphate <=> D-Fructose 6-phosphate. Reaction R13199 (pgi), as in step 9 of reaction sequence 3.
3) D-Fructose 6-phosphate <=> D-Fructose 1,6-bisphosphate. ATP + D-Fructose 6-phosphate <=> ADP + D-Fructose 1,6-bisphosphate (R00756, EC 2.7.1.11). Catalysed by ATP-dependent phosphofructokinase / diphosphate-dependent phosphofructokinase: pfp (ENKNEFLB_01540).
4) D-Fructose 1,6-bisphosphate <=> Glycerone phosphate + D-Glyceraldehyde 3-phosphate (R01068, EC 4.1.2.13). Catalysed by fructose-bisphosphate aldolase, class II: fba (ENKNEFLB_00610).
5) Glycerone phosphate <=> D-Glyceraldehyde 3-phosphate. D-Glyceraldehyde 3-phosphate <=> Glycerone phosphate (R01015, EC 5.3.1.1). Catalysed by triosephosphate isomerase (TIM): tpiA (ENKNEFLB_02505).
6) D-Glyceraldehyde 3-phosphate <=> 3-Phospho-D-glyceroyl phosphate. D-Glyceraldehyde 3-phosphate + Orthophosphate + NAD+ <=> 3-Phospho-D-glyceroyl phosphate + NADH + H+ (R01061, EC 1.2.1.12). Catalysed by glyceraldehyde 3-phosphate dehydrogenase (phosphorylating): gapA (ENKNEFLB_02507).
7) 3-Phospho-D-glyceroyl phosphate <=> 3-Phospho-D-glycerate. ATP + 3-Phospho-D-glycerate <=> ADP + 3-Phospho-D-glyceroyl phosphate (R01512, EC 2.7.2.3). Catalysed by phosphoglycerate kinase: pgk (ENKNEFLB_02506).
8) 3-Phospho-D-glycerate <=> 2-Phospho-D-glycerate. 2-Phospho-D-glycerate <=> 3-Phospho-D-glycerate (R01518, EC 5.4.2.11). Catalysed by 2,3-bisphosphoglycerate-dependent phosphoglycerate mutase: gpmA (ENKNEFLB_00905).
9) 2-Phospho-D-glycerate <=> Phosphoenolpyruvate. 2-Phospho-D-glycerate <=> Phosphoenolpyruvate + H2O (R00658, EC 4.2.1.11). Catalysed by enolase 1/2/3: eno (ENKNEFLB_03787).
10) Phosphoenolpyruvate <=> Pyruvate. ATP + Pyruvate <=> ADP + Phosphoenolpyruvate (R00200, EC 2.7.1.40). Catalysed by pyruvate kinase: pyk (ENKNEFLB_03163).

## Reaction sequence 7
1) 5-Phospho-alpha-D-ribose 1-diphosphate <=> 1-(5-Phospho-D-ribosyl)-ATP. 1-(5-Phospho-D-ribosyl)-ATP + Diphosphate <=> ATP + 5-Phospho-alpha-D-ribose 1-diphosphate (R01071, EC 2.4.2.17). Catalysed by ATP phosphoribosyltransferase: hisG (ENKNEFLB_02720).
2) 1-(5-Phospho-D-ribosyl)-ATP <=> Phosphoribosyl-AMP. 1-(5-Phospho-D-ribosyl)-ATP + H2O <=> Phosphoribosyl-AMP + Diphosphate (R04035, EC 3.6.1.31). Catalysed by phosphoribosyl-ATP pyrophosphohydrolase: hisE_1 (ENKNEFLB_02721).
3) Phosphoribosyl-AMP <=> 5-(5-Phospho-D-ribosylaminoformimino)-1-(5-phosphoribosyl)-imidazole-4-carboxamide. Phosphoribosyl-AMP + H2O <=> 5-(5-Phospho-D-ribosylaminoformimino)-1-(5-phosphoribosyl)-imidazole-4-carboxamide (R04037, EC 3.5.4.19). Catalysed by phosphoribosyl-AMP cyclohydrolase: hisI (ENKNEFLB_03174).
4) 5-(5-Phospho-D-ribosylaminoformimino)-1-(5-phosphoribosyl)-imidazole-4-carboxamide <=> N-(5'-Phospho-D-1'-ribulosylformimino)-5-amino-1-(5''-phospho-D-ribosyl)-4-imidazolecarboxamide (R04640, EC 5.3.1.16). Catalysed by phosphoribosyl isomerase A: priA_2 (ENKNEFLB_03182).
5) N-(5'-Phospho-D-1'-ribulosylformimino)-5-amino-1-(5''-phospho-D-ribosyl)-4-imidazolecarboxamide <=> D-erythro-1-(Imidazol-4-yl)glycerol 3-phosphate. N-(5'-Phospho-D-1'-ribulosylformimino)-5-amino-1-(5''-phospho-D-ribosyl)-4-imidazolecarboxamide + L-Glutamine <=> D-erythro-1-(Imidazol-4-yl)glycerol 3-phosphate + 1-(5'-Phosphoribosyl)-5-amino-4-imidazolecarboxamide + L-Glutamate (R04558, EC 4.3.2.10). Catalysed by imidazole glycerol-phosphate synthase subunit HisF: hisF (ENKNEFLB_03181); imidazole glycerol-phosphate synthase subunit HisH: hisH (ENKNEFLB_03183).
6) D-erythro-1-(Imidazol-4-yl)glycerol 3-phosphate <=> 3-(Imidazol-4-yl)-2-oxopropyl phosphate. D-erythro-1-(Imidazol-4-yl)glycerol 3-phosphate <=> 3-(Imidazol-4-yl)-2-oxopropyl phosphate + H2O (R03457, EC 4.2.1.19). Catalysed by imidazoleglycerol-phosphate dehydratase: hisB (ENKNEFLB_03184).
7) 3-(Imidazol-4-yl)-2-oxopropyl phosphate <=> L-Histidinol phosphate. L-Histidinol phosphate + 2-Oxoglutarate <=> 3-(Imidazol-4-yl)-2-oxopropyl phosphate + L-Glutamate (R03243, EC 2.6.1.9). Catalysed by histidinol-phosphate aminotransferase: hisC (ENKNEFLB_03185), pat_3 (ENKNEFLB_04314).
8) L-Histidinol phosphate <=> L-Histidinol. L-Histidinol phosphate + H2O <=> L-Histidinol + Orthophosphate (R03013, EC 3.1.3.15). Catalysed by histidinol-phosphatase: hisN (ENKNEFLB_01798).
9) L-Histidinol <=> L-Histidinal. L-Histidinol + NAD+ <=> L-Histidinal + NADH + H+ (R03012, EC 1.1.1.23). Catalysed by histidinol dehydrogenase: hisD (ENKNEFLB_03186).
10) L-Histidinal <=> L-Histidine. L-Histidinal + H2O + NAD+ <=> L-Histidine + NADH + H+ (R01163, EC 1.1.1.23). Catalysed by histidinol dehydrogenase: hisD.

## Reaction sequence 8
1) L-Aspartate <=> 4-Phospho-L-aspartate. ATP + L-Aspartate <=> ADP + 4-Phospho-L-aspartate (R00480, EC 2.7.2.4). Catalysed by aspartate kinase: ask (ENKNEFLB_00375).
2) 4-Phospho-L-aspartate <=> L-Aspartate 4-semialdehyde. L-Aspartate 4-semialdehyde + Orthophosphate + NADP+ <=> 4-Phospho-L-aspartate + NADPH + H+ (R02291, EC 1.2.1.11). Catalysed by aspartate-semialdehyde dehydrogenase: asd (ENKNEFLB_00376).
3) L-Aspartate 4-semialdehyde <=> (2S,4S)-4-Hydroxy-2,3,4,5-tetrahydrodipicolinate. L-Aspartate 4-semialdehyde + Pyruvate <=> (2S,4S)-4-Hydroxy-2,3,4,5-tetrahydrodipicolinate + H2O (R10147, EC 4.3.3.7). Catalysed by 4-hydroxy-tetrahydrodipicolinate synthase: dapA (ENKNEFLB_02955).
4) (2S,4S)-4-Hydroxy-2,3,4,5-tetrahydrodipicolinate <=> 2,3,4,5-Tetrahydrodipicolinate. 2,3,4,5-Tetrahydrodipicolinate + NAD+ + H2O <=> (2S,4S)-4-Hydroxy-2,3,4,5-tetrahydrodipicolinate + NADH + H+ (R04198, EC 1.17.1.8). Catalysed by 4-hydroxy-tetrahydrodipicolinate reductase: dapB (ENKNEFLB_01477). Alternatively: 2,3,4,5-Tetrahydrodipicolinate + NADP+ + H2O <=> (2S,4S)-4-Hydroxy-2,3,4,5-tetrahydrodipicolinate + NADPH + H+ (R04199, EC 1.17.1.8). Catalysed by 4-hydroxy-tetrahydrodipicolinate reductase: dapB.
5) 2,3,4,5-Tetrahydrodipicolinate <=> N-Succinyl-2-L-amino-6-oxoheptanedioate. Succinyl-CoA + 2,3,4,5-Tetrahydrodipicolinate + H2O <=> CoA + N-Succinyl-2-L-amino-6-oxoheptanedioate (R04365, EC 2.3.1.117). Catalysed by 2,3,4,5-tetrahydropyridine-2,6-dicarboxylate N-succinyltransferase: dapD (ENKNEFLB_03664).
6) N-Succinyl-2-L-amino-6-oxoheptanedioate <=> N-Succinyl-LL-2,6-diaminoheptanedioate. N-Succinyl-LL-2,6-diaminoheptanedioate + 2-Oxoglutarate <=> N-Succinyl-2-L-amino-6-oxoheptanedioate + L-Glutamate (R04475, EC 2.6.1.17). Catalysed by acetylornithine/N-succinyldiaminopimelate aminotransferase: argD (ENKNEFLB_02700); N-succinyldiaminopimelate aminotransferase: dapC (ENKNEFLB_04176).
7) N-Succinyl-LL-2,6-diaminoheptanedioate <=> LL-2,6-Diaminoheptanedioate. N-Succinyl-LL-2,6-diaminoheptanedioate + H2O <=> Succinate + LL-2,6-Diaminoheptanedioate (R02734, EC 3.5.1.18). Catalysed by succinyl-diaminopimelate desuccinylase: dapE_3 (ENKNEFLB_03654).
8) LL-2,6-Diaminoheptanedioate <=> meso-2,6-Diaminoheptanedioate (R02735, EC 5.1.1.7). Catalysed by diaminopimelate epimerase: dapF (ENKNEFLB_03954).
9) meso-2,6-Diaminoheptanedioate <=> L-Lysine. meso-2,6-Diaminoheptanedioate <=> L-Lysine + CO2 (R00451, EC 4.1.1.20). Catalysed by diaminopimelate decarboxylase: lysA (ENKNEFLB_01836).

## Reaction sequence 9
1) Cob(II)yrinate a,c diamide <=> Adenosyl cobyrinate a,c diamide. 2 ATP + 2 Cob(II)yrinate a,c diamide + [Reduced NADPH---hemoprotein reductase] <=> 2 Triphosphate + 2 Adenosyl cobyrinate a,c diamide + [Oxidized NADPH---hemoprotein reductase] (R12184, EC 2.5.1.17). Catalysed by cob(I)alamin adenosyltransferase: ENKNEFLB_01639, ENKNEFLB_01861; cob(I)alamin adenosyltransferase: btuR_1 (ENKNEFLB_00274), btuR_2 (ENKNEFLB_01623).
2) Adenosyl cobyrinate a,c diamide <=> Adenosyl cobyrinate hexaamide. Adenosyl cobyrinate a,c diamide + 4 L-Glutamine + 4 ATP + 4 H2O <=> Adenosyl cobyrinate hexaamide + 4 L-Glutamate + 4 Orthophosphate + 4 ADP (R05225, EC 6.3.5.10). Catalysed by adenosylcobyric acid synthase: cobQ_1 (ENKNEFLB_00263), cobQ_2 (ENKNEFLB_01614).
3) Adenosyl cobyrinate hexaamide <=> Adenosyl cobinamide. ATP + Adenosyl cobyrinate hexaamide + (R)-1-Aminopropan-2-ol <=> ADP + Orthophosphate + Adenosyl cobinamide (R07302, EC 6.3.1.10). Catalysed by adenosylcobinamide-phosphate synthase: cobD_1 (ENKNEFLB_00265), cobD_2 (ENKNEFLB_01617).
4) Adenosyl cobinamide <=> Adenosyl cobinamide phosphate. Adenosyl cobinamide + ATP <=> Adenosyl cobinamide phosphate + ADP (R05221, EC 2.7.1.156). Catalysed by adenosylcobinamide kinase / adenosylcobinamide-phosphate guanylyltransferase: cobU_1 (ENKNEFLB_00266), cobU_2 (ENKNEFLB_01616). Alternatively: Adenosyl cobinamide + GTP <=> Adenosyl cobinamide phosphate + GDP (R06558, EC 2.7.1.156). Catalysed by adenosylcobinamide kinase / adenosylcobinamide-phosphate guanylyltransferase: cobU_1, cobU_2.
Alternative to steps 3-4: Adenosyl cobyrinate hexaamide <=> Adenosyl cobinamide phosphate. Adenosyl cobyrinate hexaamide + D-1-Aminopropan-2-ol O-phosphate + ATP <=> Adenosyl cobinamide phosphate + ADP + Orthophosphate (R06529, EC 6.3.1.10). Catalysed by adenosylcobinamide-phosphate synthase: cobD_1, cobD_2.
5) Adenosyl cobinamide phosphate <=> Adenosine-GDP-cobinamide. Adenosyl cobinamide phosphate + GTP <=> Adenosine-GDP-cobinamide + Diphosphate (R05222, EC 2.7.7.62). Catalysed by adenosylcobinamide kinase / adenosylcobinamide-phosphate guanylyltransferase: cobU_1, cobU_2.
6) New starting compound: Dimethylbenzimidazole <=> N1-(5-Phospho-alpha-D-ribosyl)-5,6-dimethylbenzimidazole. Nicotinate D-ribonucleotide + Dimethylbenzimidazole <=> Nicotinate + N1-(5-Phospho-alpha-D-ribosyl)-5,6-dimethylbenzimidazole + H+ (R04148, EC 2.4.2.21). Catalysed by nicotinate-nucleotide--dimethylbenzimidazole phosphoribosyltransferase: cobT_1 (ENKNEFLB_00267), cobT_2 (ENKNEFLB_01619), bluB_2 (ENKNEFLB_01636).
7) N1-(5-Phospho-alpha-D-ribosyl)-5,6-dimethylbenzimidazole <=> alpha-Ribazole. N1-(5-Phospho-alpha-D-ribosyl)-5,6-dimethylbenzimidazole + H2O <=> alpha-Ribazole + Orthophosphate (R04594, EC 3.1.3.73). Catalysed by ribonuclease H / adenosylcobalamin/alpha-ribazole phosphatase: ENKNEFLB_02656.
8) Adenosine-GDP-cobinamide + alpha-Ribazole <=> Cobamide coenzyme. Cobamide coenzyme + GMP <=> Adenosine-GDP-cobinamide + alpha-Ribazole (R05223, EC 2.7.8.26). Catalysed by adenosylcobinamide-GDP ribazoletransferase: cobS (ENKNEFLB_01279), cobV (ENKNEFLB_01618).

## Reaction sequence 10
1) Oxaloacetate <=> Phosphoenolpyruvate. GTP + Oxaloacetate <=> GDP + Phosphoenolpyruvate + CO2 (R00431, EC 4.1.1.32). Catalysed by phosphoenolpyruvate carboxykinase (GTP): pckG (ENKNEFLB_00144). Alternatively: ITP + Oxaloacetate <=> IDP + Phosphoenolpyruvate + CO2 (R00726, EC 4.1.1.32). Catalysed by phosphoenolpyruvate carboxykinase (GTP): pckG.
2) Phosphoenolpyruvate <=> 2-Phospho-D-glycerate. Reaction R00658 (eno), as in step 9 of reaction sequence 6.
3) 2-Phospho-D-glycerate <=> 3-Phospho-D-glycerate. Reaction R01518 (gpmA), as in step 8 of reaction sequence 6.
4) 3-Phospho-D-glycerate <=> 3-Phospho-D-glyceroyl phosphate. Reaction R01512 (pgk), as in step 7 of reaction sequence 6.
5) 3-Phospho-D-glyceroyl phosphate <=> D-Glyceraldehyde 3-phosphate. Reaction R01061 (gapA), as in step 6 of reaction sequence 6.
6) D-Glyceraldehyde 3-phosphate <=> Glycerone phosphate. Reaction R01015 (tpiA), as in step 5 of reaction sequence 6.
7) Glycerone phosphate + D-Glyceraldehyde 3-phosphate <=> D-Fructose 1,6-bisphosphate. Reaction R01068 (fba), as in step 4 of reaction sequence 6.

This pathway is Metabolic pathways - Nocardioides aquaticus.
KEGG pathway naqu01100
Class: Pathway map
